AGORA2 Enterococcus faecalis B69486: Phenylalanine metabolism
Organism: Enterococcus faecalis B69486
11 reactions and 14 genes.

1. 3-deoxy-D-arabino-heptulosonate 7-phosphate synthetase, EC 4.1.2.15
   D-Erythrose 4-phosphate + Water + Phosphoenolpyruvate => 2-Dehydro-3-deoxy-D-arabino-heptonate 7-phosphate + hydrogenphosphate  (cytosol)
   Genes: Q99_RS10305 and unknown genes

2. 3-dehydroquinate synthase, EC 4.2.3.4
   2-Dehydro-3-deoxy-D-arabino-heptonate 7-phosphate => 3-Dehydroquinate + hydrogenphosphate  (cytosol)
   Genes: Q99_RS10300

3. 3-dehydroquinate dehydratase, irreversible, EC 4.2.1.10
   3-Dehydroquinate => 3-Dehydroshikimate + Water  (cytosol)
   Genes: Q99_RS09505

4. shikimate dehydrogenase, EC 1.1.1.25
   3-Dehydroshikimate + proton + Nicotinamide adenine dinucleotide phosphate - reduced <=> Nicotinamide adenine dinucleotide phosphate + Shikimate  (cytosol)
   Genes: Q99_RS10310

5. shikimate kinase, EC 2.7.1.71
   ATP + Shikimate => ADP + proton + Shikimate 5-phosphate  (cytosol)
   Genes: 1151189.3.1199_1.peg

6. 3-phosphoshikimate 1-carboxyvinyltransferase, EC 2.5.1.19
   Phosphoenolpyruvate + Shikimate 5-phosphate <=> 5-O-(1-Carboxyvinyl)-3-phosphoshikimate + hydrogenphosphate  (cytosol)
   Genes: 1151189.3.1200.peg

7. chorismate synthase, EC 4.2.3.5
   5-O-(1-Carboxyvinyl)-3-phosphoshikimate => chorismate + hydrogenphosphate  (cytosol)
   Genes: 1151189.3.1202.peg

8. chorismate mutase, EC 5.4.99.5
   chorismate => Prephenate  (cytosol)
   Genes: 1151189.3.1691_10.peg or 1151189.3.2806_10.peg or 1151189.3.3089_10.peg

9. L-arogenate:2-oxoglutarate aminotransferase, EC 2.6.1.57
   L-Arogenate + Oxaloacetate <=> L-aspartate + Prephenate  (cytosol)
   Genes: 1151189.3.1860_21.peg or 1151189.3.2709_21.peg or 1151189.3.482_21.peg

10. prephenate dehydratase, EC 4.2.1.51
   proton + Prephenate => Carbon dioxide + Water + keto-phenylpyruvate  (cytosol)
   Genes: 1151189.3.1198_13.peg

11. Phenylalanine Transaminase, EC 2.6.1.1, 2.6.1.42, 2.6.1.5, 2.6.1.57, 2.6.1.58, 2.6.1.9
   2-Oxoglutarate + L-phenylalanine <=> L-glutamate + keto-phenylpyruvate  (cytosol)
   Genes: 1151189.3.1860_21.peg or 1151189.3.2709_21.peg or 1151189.3.482_21.peg